Reactions with no subsystem in Saccharomyces cerevisiae S288C (part 3 of 20)
Subsystem of ecYeastGEM_LpH (SysBioChalmers/workshops), a genome-scale metabolic model of Saccharomyces cerevisiae S288C. It holds 4272 reactions and 1137 genes.

442. citrate transport
   citrate [extracellular] => citrate [cytoplasm]

443. Phosphoenolpyruvate transport in via proton symport (reversible)
   H+ [cytoplasm] + phosphoenolpyruvate [cytoplasm] => H+ [extracellular] + phosphoenolpyruvate [extracellular]

444. Phosphoenolpyruvate transport in via proton symport
   H+ [extracellular] + phosphoenolpyruvate [extracellular] => H+ [cytoplasm] + phosphoenolpyruvate [cytoplasm]

445. 2-aminobutyrate transport (reversible)
   H+ [cytoplasm] + 2-aminobutanoate [cytoplasm] => H+ [extracellular] + 2-aminobutanoate [extracellular]

446. 2-aminobutyrate transport
   H+ [extracellular] + 2-aminobutanoate [extracellular] => H+ [cytoplasm] + 2-aminobutanoate [cytoplasm]

447. O-Succinyl-L-homoserine succinate-lyase (deaminating; 2-oxobutanoate-forming) (No2)
   2.2957e-06 prot_Q04533 + pmet_r_4274 => 2-oxobutanoate + ammonium + H+ + succinate  (cytoplasm)
   Genes: YML082W

448. O4-succinyl-L-homoserine:hydrogen sulfide S-(3-amino-3-carboxypropyl)transferase; O-succinyl-L-homoserine succinate-lyase (adding hydrogen sulfide) (reversible) (No2)
   2.2957e-06 prot_Q12198 + pmet_r_4484_REV => hydrogen sulfide + O-succinyl-L-homoserine  (cytoplasm)
   Genes: HSU1 [YLL058W]

449. O4-succinyl-L-homoserine:hydrogen sulfide S-(3-amino-3-carboxypropyl)transferase; O-succinyl-L-homoserine succinate-lyase (adding hydrogen sulfide) (reversible) (No3)
   2.2957e-06 prot_Q04533 + pmet_r_4484_REV => hydrogen sulfide + O-succinyl-L-homoserine  (cytoplasm)
   Genes: YML082W

450. O4-succinyl-L-homoserine:hydrogen sulfide S-(3-amino-3-carboxypropyl)transferase; O-succinyl-L-homoserine succinate-lyase (adding hydrogen sulfide) (No2)
   2.2957e-06 prot_Q12198 + pmet_r_4484 => L-homocysteine + succinate  (cytoplasm)
   Genes: HSU1 [YLL058W]

451. O4-succinyl-L-homoserine:hydrogen sulfide S-(3-amino-3-carboxypropyl)transferase; O-succinyl-L-homoserine succinate-lyase (adding hydrogen sulfide) (No3)
   2.2957e-06 prot_Q04533 + pmet_r_4484 => L-homocysteine + succinate  (cytoplasm)
   Genes: YML082W

452. L-cysteine:sulfur-acceptor sulfurtransferase (No1)
   (sulfur carrier)-H [mitochondrion] + L-cysteine [mitochondrion] + 0.00031928 prot_P25374 [cytoplasm] => L-alanine [mitochondrion] + (sulfur carrier)-SH [mitochondrion]
   Genes: NFS1 [YCL017C]

453. L-alanine transport
   L-alanine [mitochondrion] => L-alanine [cytoplasm]

454. L-cysteine:sulfur-acceptor sulfurtransferase (reversible) (No1)
   L-alanine [mitochondrion] + (sulfur carrier)-SH [mitochondrion] + 2.0261e-06 prot_P25374 [cytoplasm] => (sulfur carrier)-H [mitochondrion] + L-cysteine [mitochondrion]
   Genes: NFS1 [YCL017C]

455. serine O-acetyltransferase (No2)
   pmet_r_0992 + 0.00017361 prot_P12945 + 0.00017361 prot_P37293 => CoA + O-acetyl-L-serine  (cytoplasm)
   Genes: NAT1 [YDL040C] and NAT2 [YGR147C]

456. L-alanylglycine transport via proton antiport (reversible)
   H+ [cytoplasm] + Ala-Gly [cytoplasm] => H+ [extracellular] + Ala-Gly [extracellular]
   Genes: DAL5 [YJR152W] or PTR2 [YKR093W]

457. L-alanylglycine transport via proton antiport
   H+ [extracellular] + Ala-Gly [extracellular] => H+ [cytoplasm] + Ala-Gly [cytoplasm]
   Genes: DAL5 [YJR152W] or PTR2 [YKR093W]

458. Methionine aminopeptidase 2 (MAP 2) (MetAP 2) (EC 3.4.11.18) (Peptidase M) (No2)
   pmet_r_4156 [vacuole] + 1.177e-05 prot_Q01662 [cytoplasm] => L-methionine [vacuole] + L-alanine [vacuole]
   Genes: MAP1 [YLR244C]

459. Met-Ala transport via proton symport (extracellular to cytosol) (reversible)
   H+ [cytoplasm] + Met-Ala [cytoplasm] => H+ [extracellular] + Met-Ala [extracellular]
   Genes: DAL5 [YJR152W] or PTR2 [YKR093W]

460. Met-Ala transport via proton symport (extracellular to cytosol)
   H+ [extracellular] + Met-Ala [extracellular] => H+ [cytoplasm] + Met-Ala [cytoplasm]
   Genes: DAL5 [YJR152W] or PTR2 [YKR093W]

461. Methionine aminopeptidase 2 (MAP 2) (MetAP 2) (EC 3.4.11.18) (Peptidase M) (reversible) (No2)
   1.177e-05 prot_Q01662 [cytoplasm] + pmet_r_4156_REV [vacuole] => H2O [vacuole] + Met-Ala [vacuole]
   Genes: MAP1 [YLR244C]

462. N-Acetylmethionine transport via proton symport (reversible)
   H+ [cytoplasm] + N(alpha)-acetyl-L-methionine [cytoplasm] => H+ [extracellular] + N(alpha)-acetyl-L-methionine [extracellular]

463. N-Acetylmethionine transport via proton symport
   H+ [extracellular] + N(alpha)-acetyl-L-methionine [extracellular] => H+ [cytoplasm] + N(alpha)-acetyl-L-methionine [cytoplasm]

464. ethanol transport
   ethanol [cytoplasm] => ethanol [extracellular]

465. ethanol transport (reversible)
   ethanol [extracellular] => ethanol [cytoplasm]

466. ethanol transport, mitochondrial
   ethanol [cytoplasm] => ethanol [mitochondrion]

467. ethanol transport, mitochondrial (reversible)
   ethanol [mitochondrion] => ethanol [cytoplasm]

468. alcohol acetyltransferase (ethanol) (No2)
   7.1408e-08 prot_P40353 + pmet_r_0159 => CoA + ethyl acetate  (cytoplasm)
   Genes: ATF1 [YOR377W]

469. Acetylcysteine transport via proton symport (reversible)
   H+ [cytoplasm] + N-acetyl-L-cysteine [cytoplasm] => H+ [extracellular] + N-acetyl-L-cysteine [extracellular]

470. Acetylcysteine transport via proton symport
   H+ [extracellular] + N-acetyl-L-cysteine [extracellular] => H+ [cytoplasm] + N-acetyl-L-cysteine [cytoplasm]

471. spontaneous kynurenic acid to quinaldic acid
   kynurenic acid => quinaldic acid  (cytoplasm)

472. spontaneous 2-amino-3-carboxymuconate-6-semialdehyde to quinolinate
   2-amino-3-carboxymuconate-6-semialdehyde => H2O + quinolinate  (cytoplasm)

473. quinolinate transport
   quinolinate [cytoplasm] => quinolinate [mitochondrion]

474. quinolinate transport (reversible)
   quinolinate [mitochondrion] => quinolinate [cytoplasm]

475. taurcholate via ABC system
   ATP [cytoplasm] + H2O [cytoplasm] + taurocholic acid [cytoplasm] => ADP [cytoplasm] + H+ [cytoplasm] + phosphate [cytoplasm] + taurocholic acid [vacuole]
   Genes: YBT1 [YLL048C]

476. 4-aminobutyrate transport
   gamma-aminobutyrate [extracellular] + H+ [extracellular] => gamma-aminobutyrate [cytoplasm] + H+ [cytoplasm]
   Genes: UGA4 [YDL210W] or PUT4 [YOR348C]

477. 5-aminolevulinate transport
   5-aminolevulinate [extracellular] + H+ [extracellular] => 5-aminolevulinate [cytoplasm] + H+ [cytoplasm]
   Genes: UGA4 [YDL210W]

478. 5-aminolevulinate transport
   5-aminolevulinate [cytoplasm] => 5-aminolevulinate [mitochondrion]

479. 5-aminolevulinate transport (reversible)
   5-aminolevulinate [mitochondrion] => 5-aminolevulinate [cytoplasm]

480. adenine transport
   adenine [extracellular] + H+ [extracellular] => adenine [cytoplasm] + H+ [cytoplasm]
   Genes: FCY2 [YER056C] or FCY21 [YER060W] or FCY22 [YER060W-A] or TPN1 [YGL186C]

481. adenine transport
   adenine [cytoplasm] => adenine [mitochondrion]

482. adenine transport (reversible)
   adenine [mitochondrion] => adenine [cytoplasm]

483. adenosine transport
   adenosine [extracellular] + H+ [extracellular] => adenosine [cytoplasm] + H+ [cytoplasm]
   Genes: FUN26 [YAL022C]

484. ADP/ATP transporter
   ADP [cytoplasm] + ATP [mitochondrion] => ADP [mitochondrion] + ATP [cytoplasm]
   Genes: PET9 [YBL030C] or AAC3 [YBR085W] or AAC1 [YMR056C]

485. ADP/ATP transporter
   ADP [peroxisome] + ATP [cytoplasm] + H+ [peroxisome] => ADP [cytoplasm] + ATP [peroxisome] + H+ [cytoplasm]
   Genes: ANT1 [YPR128C]

486. allantoate uniport
   allantoate [extracellular] => allantoate [cytoplasm]
   Genes: DAL5 [YJR152W]

487. allantoin uniport
   allantoin [extracellular] => allantoin [cytoplasm]
   Genes: DAL4 [YIR028W]

488. ammonia transport
   ammonium [extracellular] => ammonium [cytoplasm]
   Genes: ATO3 [YDR384C] or MEP1 [YGR121C] or MEP2 [YNL142W] or MEP3 [YPR138C]

489. AMP/ATP transporter
   AMP [peroxisome] + ATP [cytoplasm] + H+ [peroxisome] => AMP [cytoplasm] + ATP [peroxisome] + H+ [cytoplasm]
   Genes: ANT1 [YPR128C]

490. biotin uptake
   biotin [extracellular] + H+ [extracellular] => biotin [cytoplasm] + H+ [cytoplasm]
   Genes: VHT1 [YGR065C]

491. coenzyme A transport
   CoA [cytoplasm] => CoA [mitochondrion]
   Genes: LEU5 [YHR002W]

492. cytidine transport
   cytidine [extracellular] + H+ [extracellular] => cytidine [cytoplasm] + H+ [cytoplasm]
   Genes: FUN26 [YAL022C]

493. cytosine transport
   cytosine [extracellular] + H+ [extracellular] => cytosine [cytoplasm] + H+ [cytoplasm]
   Genes: FCY2 [YER056C] or FCY21 [YER060W] or FCY22 [YER060W-A] or TPN1 [YGL186C]

494. fadH2 transport
   FADH2 [mitochondrion] => FADH2 [cytoplasm]
   Genes: FLX1 [YIL134W]

495. glutathione transport
   glutathione [extracellular] => glutathione [cytoplasm]
   Genes: OPT1 [YJL212C]

496. glutathione transport
   glutathione [cytoplasm] => glutathione [endoplasmic reticulum]

497. glutathione transport (reversible)
   glutathione [endoplasmic reticulum] => glutathione [cytoplasm]

498. reduced glutathione via ABC system (No1)
   ATP [cytoplasm] + glutathione [cytoplasm] + H2O [cytoplasm] + 7.8468e-07 prot_P39109 [cytoplasm] => ADP [cytoplasm] + glutathione [vacuole] + H+ [cytoplasm] + phosphate [cytoplasm]
   Genes: YCF1 [YDR135C]

499. glutathione transport (reversible) (arm)
   glutathione => pmet_r_1168_REV  (vacuole)
   Genes: YCF1 [YDR135C] or BPT1 [YLL015W]

500. glutathione transport (reversible) (No1)
   3.7037e-05 prot_P39109 [cytoplasm] + pmet_r_1168_REV [vacuole] => glutathione [cytoplasm]
   Genes: YCF1 [YDR135C]

501. glutathione transport (arm)
   glutathione => pmet_r_1168  (cytoplasm)
   Genes: YCF1 [YDR135C] or BPT1 [YLL015W]

502. glutathione transport (No1)
   3.7037e-05 prot_P39109 [cytoplasm] + pmet_r_1168 [cytoplasm] => glutathione [vacuole]
   Genes: YCF1 [YDR135C]

503. glutathione transport (No2)
   pmet_r_1168 [cytoplasm] + 3.7037e-05 prot_P14772 [cytoplasm] => glutathione [vacuole]
   Genes: BPT1 [YLL015W]

504. (5-glutamyl)-peptide:amino-acid 5-glutamyltransferase (No1)
   glutathione + H2O + 7.3099e-09 prot_P38149 + 7.3099e-09 prot_P53871 => L-cysteinylglycine + L-glutamate  (cytoplasm)
   Genes: DUG2 [YBR281C] and DUG3 [YNL191W]

505. Glutathione-specific gamma-glutamylcyclotransferase (Gamma-GCG) (EC 4.3.2.-) (No1)
   glutathione + 9.4805e-08 prot_P32656 => L-cysteinylglycine + 5-oxo-L-proline  (cytoplasm)
   Genes: GCG1 [YER163C]

506. 5-oxo-L-proline amidohydrolase (ATP-hydrolysing) (No1)
   ATP + 2 H2O + 5-oxo-L-proline + 0.0023742 prot_P28273 => ADP + H+ + L-glutamate + phosphate  (cytoplasm)
   Genes: OXP1 [YKL215C]

507. Glutathione S-transferase 1 (EC 2.5.1.18) (GST-I) (arm)
   glutathione + RX => pmet_r_4200  (cytoplasm)
   Genes: GTO3 [YMR251W] or ECM4 [YKR076W]

508. Glutathione S-transferase 1 (EC 2.5.1.18) (GST-I) (No1)
   pmet_r_4200 + 2.5184e-05 prot_Q04806 => HX + R-S-glutathione  (cytoplasm)
   Genes: GTO3 [YMR251W]

509. Glutathione S-transferase 1 (EC 2.5.1.18) (GST-I) (reversible) (arm)
   HX + R-S-glutathione => pmet_r_4200_REV  (cytoplasm)
   Genes: GTO3 [YMR251W] or ECM4 [YKR076W]

510. Glutathione S-transferase 1 (EC 2.5.1.18) (GST-I) (reversible) (No1)
   7.2755e-06 prot_Q04806 + pmet_r_4200_REV => glutathione + RX  (cytoplasm)
   Genes: GTO3 [YMR251W]

511. glutathione:dehydroascorbate oxidoreductase (No1)
   2 glutathione + dehydroascorbate + 5.565e-09 prot_P36156 => glutathione disulfide + ascorbate  (cytoplasm)
   Genes: ECM4 [YKR076W]

512. glutathione:dehydroascorbate oxidoreductase (reversible) (No1)
   glutathione disulfide + ascorbate + 2.7825e-09 prot_P36156 => 2 glutathione + dehydroascorbate  (cytoplasm)
   Genes: ECM4 [YKR076W]

513. Glutathione S-transferase 1 (EC 2.5.1.18) (GST-I) (reversible) (No2)
   2.7825e-09 prot_P36156 + pmet_r_4200_REV => glutathione + RX  (cytoplasm)
   Genes: ECM4 [YKR076W]

514. Glutathione S-transferase 1 (EC 2.5.1.18) (GST-I) (No2)
   pmet_r_4200 + 2.7825e-09 prot_P36156 => HX + R-S-glutathione  (cytoplasm)
   Genes: ECM4 [YKR076W]

515. glutathione transport (reversible) (No2)
   3.7037e-05 prot_P14772 [cytoplasm] + pmet_r_1168_REV [vacuole] => glutathione [cytoplasm]
   Genes: BPT1 [YLL015W]

516. Glutathione S-transferase 1 (EC 2.5.1.18) (GST-I) (No1)
   RX [endoplasmic reticulum] + glutathione [endoplasmic reticulum] + 2.5184e-05 prot_P40582 [cytoplasm] => HX [endoplasmic reticulum] + R-S-glutathione [endoplasmic reticulum]
   Genes: GTT1 [YIR038C]

517. Glutathione S-transferase 1 (EC 2.5.1.18) (GST-I) (reversible) (No1)
   HX [endoplasmic reticulum] + R-S-glutathione [endoplasmic reticulum] + 7.2755e-06 prot_P40582 [cytoplasm] => RX [endoplasmic reticulum] + glutathione [endoplasmic reticulum]
   Genes: GTT1 [YIR038C]

518. glycogen vacuolar 'transport' via autophagy
   glycogen [cytoplasm] => glycogen [vacuole]

519. GTP/GDP translocase
   GDP [mitochondrion] + GTP [cytoplasm] + H+ [cytoplasm] => GDP [cytoplasm] + GTP [mitochondrion] + H+ [mitochondrion]
   Genes: GGC1 [YDL198C]

520. inositol transport
   H+ [extracellular] + myo-inositol [extracellular] => H+ [cytoplasm] + myo-inositol [cytoplasm]
   Genes: ITR1 [YDR497C] or ITR2 [YOL103W]

521. myo-inositol transport, cytoplasm-ER membrane
   myo-inositol [cytoplasm] => myo-inositol [endoplasmic reticulum membrane]

522. myo-inositol transport, cytoplasm-ER membrane (reversible)
   myo-inositol [endoplasmic reticulum membrane] => myo-inositol [cytoplasm]

523. L-cystine transport
   H+ [vacuole] + L-cystine [vacuole] => H+ [cytoplasm] + L-cystine [cytoplasm]
   Genes: ERS1 [YCR075C]

524. L-lactate transport
   (S)-lactate [extracellular] + H+ [extracellular] => (S)-lactate [cytoplasm] + H+ [cytoplasm]
   Genes: JEN1 [YKL217W]

525. L-lactate transport
   (S)-lactate [cytoplasm] => (S)-lactate [mitochondrion]
   Genes: JEN1 [YKL217W]

526. L-lactate transport (reversible)
   (S)-lactate [mitochondrion] => (S)-lactate [cytoplasm]
   Genes: JEN1 [YKL217W]

527. N,N'-diformyldityrosine transport
   N,N'-diformyldityrosine [cytoplasm] => N,N'-diformyldityrosine [extracellular]
   Genes: DTR1 [YBR180W]

528. NAD transport
   NAD [cytoplasm] => NAD [mitochondrion]
   Genes: YEA6 [YEL006W] or YIA6 [YIL006W]

529. NAD transport
   dAMP [mitochondrion] + NAD [cytoplasm] => dAMP [cytoplasm] + NAD [mitochondrion]
   Genes: YIA6 [YIL006W]

530. NAD transport
   AMP [mitochondrion] + NAD [cytoplasm] => AMP [cytoplasm] + NAD [mitochondrion]
   Genes: YIA6 [YIL006W]

531. NAD transport
   dGMP [mitochondrion] + NAD [cytoplasm] => dGMP [cytoplasm] + NAD [mitochondrion]
   Genes: YIA6 [YIL006W]

532. ornithine transport
   H+ [cytoplasm] + ornithine [mitochondrion] => H+ [mitochondrion] + ornithine [cytoplasm]
   Genes: ORT1 [YOR130C]

533. orntithine transport (reversible)
   H+ [cytoplasm] + ornithine [cytoplasm] => H+ [extracellular] + ornithine [extracellular]
   Genes: CAN1 [YEL063C] or GAP1 [YKR039W]

534. orntithine transport
   H+ [extracellular] + ornithine [extracellular] => H+ [cytoplasm] + ornithine [cytoplasm]
   Genes: CAN1 [YEL063C] or GAP1 [YKR039W]

535. phosphate transport
   H+ [extracellular] + phosphate [extracellular] => H+ [cytoplasm] + phosphate [cytoplasm]
   Genes: PHO89 [YBR296C] or PHO87 [YCR037C] or PHO90 [YJL198W] or PHO84 [YML123C] or PHO91 [YNR013C]

536. phosphate transport
   H+ [cytoplasm] + phosphate [cytoplasm] => H+ [mitochondrion] + phosphate [mitochondrion]
   Genes: PIC2 [YER053C] or MIR1 [YJR077C]

537. S-adenosyl-L-methionine transport
   H+ [extracellular] + S-adenosyl-L-methionine [extracellular] => H+ [cytoplasm] + S-adenosyl-L-methionine [cytoplasm]
   Genes: SAM3 [YPL274W]

538. S-methylmethionine permease
   H+ [extracellular] + S-methyl-L-methionine [extracellular] => H+ [cytoplasm] + S-methyl-L-methionine [cytoplasm]
   Genes: MMP1 [YLL061W]

539. sodium proton antiporter
   H+ [extracellular] + sodium [cytoplasm] => H+ [cytoplasm] + sodium [extracellular]
   Genes: NHX1 [YDR456W] or NHA1 [YLR138W]

540. sulfate uniport
   sulphate [extracellular] => sulphate [cytoplasm]
   Genes: SUL1 [YBR294W] or SUL2 [YLR092W]

541. thiamine transport
   H+ [extracellular] + thiamine [extracellular] => H+ [cytoplasm] + thiamine [cytoplasm]
   Genes: THI7 [YLR237W] or NRT1 [YOR071C] or THI72 [YOR192C]

542. thiaminase
   H2O + thiamine => 4-amino-5-hydroxymethyl-2-methylpyrimidine + 5-(2-hydroxyethyl)-4-methylthiazole + H+  (cytoplasm)

543. UDPgalactose transport
   UDP-D-galactose [cytoplasm] => UDP-D-galactose [Golgi]
   Genes: HUT1 [YPL244C]

544. uracil transport
   H+ [extracellular] + uracil [extracellular] => H+ [cytoplasm] + uracil [cytoplasm]
   Genes: FUR4 [YBR021W]

545. pyrimidine-nucleoside phosphorylase (uracil) (reversible)
   alpha-D-ribose 1-phosphate(2-) + uracil => phosphate + uridine  (cytoplasm)

546. pyrimidine-nucleoside phosphorylase (uracil)
   phosphate + uridine => alpha-D-ribose 1-phosphate(2-) + uracil  (cytoplasm)

547. yUMP synthetase (arm)
   ribose-5-phosphate + uracil => pmet_r_1095  (cytoplasm)
   Genes: DEG1 [YFL001W] or PUS2 [YGL063W] or PUS4 [YNL292W] or PUS1 [YPL212C]

548. yUMP synthetase (No1)
   pmet_r_1095 + 7.6947e-07 prot_P31115 => H2O + pseudouridine 5'-phosphate  (cytoplasm)
   Genes: DEG1 [YFL001W]

549. yUMP synthetase (reversible) (arm)
   H2O + pseudouridine 5'-phosphate => pmet_r_1095_REV  (cytoplasm)
   Genes: DEG1 [YFL001W] or PUS2 [YGL063W] or PUS4 [YNL292W] or PUS1 [YPL212C]

550. yUMP synthetase (reversible) (No1)
   7.6947e-07 prot_P31115 + pmet_r_1095_REV => ribose-5-phosphate + uracil  (cytoplasm)
   Genes: DEG1 [YFL001W]

551. yUMP synthetase (reversible) (No2)
   7.6947e-07 prot_P53167 + pmet_r_1095_REV => ribose-5-phosphate + uracil  (cytoplasm)
   Genes: PUS2 [YGL063W]

552. yUMP synthetase (reversible) (No3)
   0.00035613 prot_P48567 + pmet_r_1095_REV => ribose-5-phosphate + uracil  (cytoplasm)
   Genes: PUS4 [YNL292W]

553. yUMP synthetase (reversible) (No4)
   7.6947e-07 prot_Q12211 + pmet_r_1095_REV => ribose-5-phosphate + uracil  (cytoplasm)
   Genes: PUS1 [YPL212C]

554. yUMP synthetase (No2)
   pmet_r_1095 + 7.6947e-07 prot_P53167 => H2O + pseudouridine 5'-phosphate  (cytoplasm)
   Genes: PUS2 [YGL063W]

555. yUMP synthetase (No3)
   pmet_r_1095 + 0.00035613 prot_P48567 => H2O + pseudouridine 5'-phosphate  (cytoplasm)
   Genes: PUS4 [YNL292W]

556. yUMP synthetase (No4)
   pmet_r_1095 + 7.6947e-07 prot_Q12211 => H2O + pseudouridine 5'-phosphate  (cytoplasm)
   Genes: PUS1 [YPL212C]

557. uridine transport
   H+ [extracellular] + uridine [extracellular] => H+ [cytoplasm] + uridine [cytoplasm]
   Genes: FUI1 [YBL042C]

558. UTP transport
   FMN [mitochondrion] + H+ [cytoplasm] + UMP [mitochondrion] + UTP [cytoplasm] => FMN [cytoplasm] + H+ [mitochondrion] + UMP [cytoplasm] + UTP [mitochondrion]
   Genes: RIM2 [YBR192W]

559. UMP transport
   UMP [cytoplasm] => UMP [nucleus]

560. UMP transport (reversible)
   UMP [nucleus] => UMP [cytoplasm]

561. RNA pseudoreaction
   0.0445348 AMP + 0.0432762 CMP + 0.0445348 GMP + 0.0579921 UMP => RNA  (cytoplasm)

562. UMP transport
   UMP [cytoplasm] => UMP [Golgi]

563. UMP transport (reversible)
   UMP [Golgi] => UMP [cytoplasm]

564. UMP transport
   UMP [cytoplasm] => UMP [endoplasmic reticulum]

565. UMP transport (reversible)
   UMP [endoplasmic reticulum] => UMP [cytoplasm]

566. UMP transport (reversible)
   UMP [cytoplasm] => UMP [extracellular]

567. UMP transport
   UMP [extracellular] => UMP [cytoplasm]

568. UDP-N-acetyl-D-glucosamine:dolichyl-phosphate N-acetyl-D-glucosamine phosphotransferase (reversible) (No1)
   N-Acetyl-D-glucosaminyldiphosphodolichol [endoplasmic reticulum] + UMP [endoplasmic reticulum] + 0.00061275 prot_P07286 [cytoplasm] => dolichyl phosphate [endoplasmic reticulum] + UDP-N-acetyl-alpha-D-glucosamine [endoplasmic reticulum]
   Genes: ALG7 [YBR243C]

569. dolichol phosphate transport (reversible)
   dolichyl phosphate [endoplasmic reticulum] => dolichyl phosphate [cytoplasm]

570. dolichol phosphate transport
   dolichyl phosphate [cytoplasm] => dolichyl phosphate [endoplasmic reticulum]

571. UDP-N-acetyl-D-glucosamine:dolichyl-phosphate N-acetyl-D-glucosamine phosphotransferase (No1)
   dolichyl phosphate [endoplasmic reticulum] + UDP-N-acetyl-alpha-D-glucosamine [endoplasmic reticulum] + 0.00061275 prot_P07286 [cytoplasm] => N-Acetyl-D-glucosaminyldiphosphodolichol [endoplasmic reticulum] + UMP [endoplasmic reticulum]
   Genes: ALG7 [YBR243C]

572. UDP-N-acetylglucosamine transferase subunit ALG14 (Asparagine-linked glycosylation protein 14) (No1)
   UDP-N-acetyl-alpha-D-glucosamine [endoplasmic reticulum] + N-Acetyl-D-glucosaminyldiphosphodolichol [endoplasmic reticulum] + 0.00084175 prot_P38242 [cytoplasm] + 0.00084175 prot_P53178 [cytoplasm] => H+ [endoplasmic reticulum] + UDP [endoplasmic reticulum] + N,N'-Chitobiosyldiphosphodolichol [endoplasmic reticulum]
   Genes: ALG14 [YBR070C] and ALG13 [YGL047W]

573. UDP-N-acetylglucosamine transferase subunit ALG14 (Asparagine-linked glycosylation protein 14) (reversible) (No1)
   H+ [endoplasmic reticulum] + UDP [endoplasmic reticulum] + N,N'-Chitobiosyldiphosphodolichol [endoplasmic reticulum] + 0.00018519 prot_P38242 [cytoplasm] + 0.00018519 prot_P53178 [cytoplasm] => UDP-N-acetyl-alpha-D-glucosamine [endoplasmic reticulum] + N-Acetyl-D-glucosaminyldiphosphodolichol [endoplasmic reticulum]
   Genes: ALG14 [YBR070C] and ALG13 [YGL047W]

574. UDP-N-acetylglucosamine transporter YEA4
   UDP-N-acetyl-alpha-D-glucosamine [endoplasmic reticulum] => UDP-N-acetyl-alpha-D-glucosamine [Golgi]
   Genes: YEA4 [YEL004W]

575. UDP-N-acetylglucosamine transporter YEA4 (reversible)
   UDP-N-acetyl-alpha-D-glucosamine [Golgi] => UDP-N-acetyl-alpha-D-glucosamine [endoplasmic reticulum]
   Genes: YEA4 [YEL004W]

576. Phosphatidylinositol N-acetylglucosaminyltransferase subunit GPI19 (GPI-GlcNAc transferase complex subunit GPI19) (GPI-GnT subunit GPI19) (EC 2.4.1.198) (No1)
   UDP-N-acetyl-alpha-D-glucosamine [endoplasmic reticulum] + 1-phosphatidyl-1D-myo-inositol [endoplasmic reticulum] + 0.00084175 prot_P32363 [cytoplasm] + 0.00084175 prot_P46961 [cytoplasm] + 0.00084175 prot_P53306 [cytoplasm] + 0.00084175 prot_P53961 [cytoplasm] + 0.00084175 prot_P62651 [cytoplasm] + 0.00084175 prot_Q04082 [cytoplasm] => H+ [endoplasmic reticulum] + UDP [endoplasmic reticulum] + G00143 [endoplasmic reticulum]
   Genes: GPI19 [YDR437W] and GPI1 [YGR216C] and GPI15 [YNL038W] and GPI2 [YPL076W] and SPT14 [YPL175W] and ERI1 [YPL096C-A]

577. Phosphatidylinositol N-acetylglucosaminyltransferase subunit GPI19 (GPI-GlcNAc transferase complex subunit GPI19) (GPI-GnT subunit GPI19) (EC 2.4.1.198) (reversible) (No1)
   H+ [endoplasmic reticulum] + UDP [endoplasmic reticulum] + G00143 [endoplasmic reticulum] + 0.00018519 prot_P32363 [cytoplasm] + 0.00018519 prot_P46961 [cytoplasm] + 0.00018519 prot_P53306 [cytoplasm] + 0.00018519 prot_P53961 [cytoplasm] + 0.00018519 prot_P62651 [cytoplasm] + 0.00018519 prot_Q04082 [cytoplasm] => UDP-N-acetyl-alpha-D-glucosamine [endoplasmic reticulum] + 1-phosphatidyl-1D-myo-inositol [endoplasmic reticulum]
   Genes: GPI19 [YDR437W] and GPI1 [YGR216C] and GPI15 [YNL038W] and GPI2 [YPL076W] and SPT14 [YPL175W] and ERI1 [YPL096C-A]

578. UDP-N-acetyl-alpha-D-glucosamine transport (reversible)
   UDP-N-acetyl-alpha-D-glucosamine [Golgi] => UDP-N-acetyl-alpha-D-glucosamine [cytoplasm]

579. UDP-N-acetyl-alpha-D-glucosamine transport
   UDP-N-acetyl-alpha-D-glucosamine [cytoplasm] => UDP-N-acetyl-alpha-D-glucosamine [Golgi]

580. UDPglucose:dolichyl-phosphate beta-D-glucosyltransferase (No1)
   dolichyl phosphate [endoplasmic reticulum] + UDP-D-glucose [endoplasmic reticulum] + 0.00095785 prot_P40350 [cytoplasm] => UDP [endoplasmic reticulum] + Dolichyl beta-D-glucosyl phosphate [endoplasmic reticulum]
   Genes: ALG5 [YPL227C]

581. dolichyl beta-D-glucosyl phosphate:D-Glc-alpha-(1->3)-D-Glc-alpha-(1->3)-D-Man-alpha-(1->2)-D-Man-alpha-(1->2)-D-Man-alpha-(1->3)-[D-Man-alpha-(1->2)-D-Man-alpha-(1->3)-[D-Man-alpha-(1->2)-D-Man-alpha-(1->6)]-D-Man-alpha-(1->6)]-D-Man-beta-(1->4)-D-GlcNAc-beta-(1->4)-D-GlcNAc-diphosphodolichol alpha-1,2-glucosyltransferase (No1)
   Dolichyl beta-D-glucosyl phosphate [endoplasmic reticulum] + G10599 [endoplasmic reticulum] + 3.9179e-06 prot_P50076 [cytoplasm] => dolichyl phosphate [endoplasmic reticulum] + H+ [endoplasmic reticulum] + G00008 [endoplasmic reticulum]
   Genes: DIE2 [YGR227W]

582. Dolichyl-diphosphate phosphohydrolase (reversible) (No1)
   dolichyl phosphate [endoplasmic reticulum] + phosphate [endoplasmic reticulum] + 7.2527e-08 prot_P53223 [cytoplasm] => H2O [endoplasmic reticulum] + Dolichyl diphosphate [endoplasmic reticulum]
   Genes: CAX4 [YGR036C]

583. Dolichyl-diphosphate phosphohydrolase (No1)
   H2O [endoplasmic reticulum] + Dolichyl diphosphate [endoplasmic reticulum] + 7.2527e-08 prot_P53223 [cytoplasm] => dolichyl phosphate [endoplasmic reticulum] + phosphate [endoplasmic reticulum]
   Genes: CAX4 [YGR036C]

584. dolichyl beta-D-glucosyl phosphate:D-Glc-alpha-(1->3)-D-Glc-alpha-(1->3)-D-Man-alpha-(1->2)-D-Man-alpha-(1->2)-D-Man-alpha-(1->3)-[D-Man-alpha-(1->2)-D-Man-alpha-(1->3)-[D-Man-alpha-(1->2)-D-Man-alpha-(1->6)]-D-Man-alpha-(1->6)]-D-Man-beta-(1->4)-D-GlcNAc-beta-(1->4)-D-GlcNAc-diphosphodolichol alpha-1,2-glucosyltransferase (reversible) (No1)
   dolichyl phosphate [endoplasmic reticulum] + H+ [endoplasmic reticulum] + G00008 [endoplasmic reticulum] + 3.9179e-06 prot_P50076 [cytoplasm] => Dolichyl beta-D-glucosyl phosphate [endoplasmic reticulum] + G10599 [endoplasmic reticulum]
   Genes: DIE2 [YGR227W]

585. dolichyl beta-D-glucosyl phosphate:D-Man-alpha-(1->2)-D-Man-alpha-(1->2)-D-Man-alpha-(1->3)-[D-Man-alpha-(1->2)-D-Man-alpha-(1->3)-[D-Man-alpha-(1->2)-D-Man-alpha-(1->6)]-D-Man-alpha-(1->6)]-D-Man-beta-(1->4)-D-GlcNAc-beta-(1->4)-D-GlcNAc-diphosphodolichol alpha-1,3-glucosyltransferase (No1)
   Dolichyl beta-D-glucosyl phosphate [endoplasmic reticulum] + G00007 [endoplasmic reticulum] + 3.9179e-06 prot_Q12001 [cytoplasm] => dolichyl phosphate [endoplasmic reticulum] + H+ [endoplasmic reticulum] + G10598 [endoplasmic reticulum]
   Genes: ALG6 [YOR002W]

586. Alpha-1,2-mannosyltransferase ALG9 (EC 2.4.1.259) (EC 2.4.1.261) (Asparagine-linked glycosylation protein 9) (Dol-P-Man:Man(6)GlcNAc(2)-PP-Dol alpha-1,2-mannosyltransferase) (Dol-P-Man:Man(8)GlcNAc(2)-PP-Dol alpha-1,2-mannosyltransferase) (reversible) (No1)
   dolichyl phosphate [endoplasmic reticulum] + H+ [endoplasmic reticulum] + G10596 [endoplasmic reticulum] + 3.9179e-06 prot_P53868 [cytoplasm] => dolichyl D-mannosyl phosphate [endoplasmic reticulum] + G10595 [endoplasmic reticulum]
   Genes: ALG9 [YNL219C]

587. Alpha-1,2-mannosyltransferase ALG9 (EC 2.4.1.259) (EC 2.4.1.261) (Asparagine-linked glycosylation protein 9) (Dol-P-Man:Man(6)GlcNAc(2)-PP-Dol alpha-1,2-mannosyltransferase) (Dol-P-Man:Man(8)GlcNAc(2)-PP-Dol alpha-1,2-mannosyltransferase) (No1)
   dolichyl D-mannosyl phosphate [endoplasmic reticulum] + G10595 [endoplasmic reticulum] + 3.9179e-06 prot_P53868 [cytoplasm] => dolichyl phosphate [endoplasmic reticulum] + H+ [endoplasmic reticulum] + G10596 [endoplasmic reticulum]
   Genes: ALG9 [YNL219C]

588. Alpha-1,2-mannosyltransferase ALG9 (EC 2.4.1.259) (EC 2.4.1.261) (Asparagine-linked glycosylation protein 9) (Dol-P-Man:Man(6)GlcNAc(2)-PP-Dol alpha-1,2-mannosyltransferase) (Dol-P-Man:Man(8)GlcNAc(2)-PP-Dol alpha-1,2-mannosyltransferase) (reversible) (No1)
   dolichyl phosphate [endoplasmic reticulum] + G00007 [endoplasmic reticulum] + 3.9179e-06 prot_P53868 [cytoplasm] => dolichyl D-mannosyl phosphate [endoplasmic reticulum] + G10597 [endoplasmic reticulum]
   Genes: ALG9 [YNL219C]

589. Alpha-1,2-mannosyltransferase ALG9 (EC 2.4.1.259) (EC 2.4.1.261) (Asparagine-linked glycosylation protein 9) (Dol-P-Man:Man(6)GlcNAc(2)-PP-Dol alpha-1,2-mannosyltransferase) (Dol-P-Man:Man(8)GlcNAc(2)-PP-Dol alpha-1,2-mannosyltransferase) (No1)
   dolichyl D-mannosyl phosphate [endoplasmic reticulum] + G10597 [endoplasmic reticulum] + 3.9179e-06 prot_P53868 [cytoplasm] => dolichyl phosphate [endoplasmic reticulum] + G00007 [endoplasmic reticulum]
   Genes: ALG9 [YNL219C]

590. Dol-P-Man:Man(7)GlcNAc(2)-PP-Dol alpha-1,6-mannosyltransferase (EC 2.4.1.260) (Asparagine-linked glycosylation protein 12) (Dolichyl-P-Man:Man(7)GlcNAc(2)-PP-dolichyl-alpha-1,6-mannosyltransferase) (Extracellular mutant protein 39) (Mannosyltransferase ALG12) (reversible) (No1)
   dolichyl phosphate [endoplasmic reticulum] + G10597 [endoplasmic reticulum] + 3.9179e-06 prot_P53730 [cytoplasm] => dolichyl D-mannosyl phosphate [endoplasmic reticulum] + G10596 [endoplasmic reticulum]
   Genes: ALG12 [YNR030W]

591. Dol-P-Man:Man(7)GlcNAc(2)-PP-Dol alpha-1,6-mannosyltransferase (EC 2.4.1.260) (Asparagine-linked glycosylation protein 12) (Dolichyl-P-Man:Man(7)GlcNAc(2)-PP-dolichyl-alpha-1,6-mannosyltransferase) (Extracellular mutant protein 39) (Mannosyltransferase ALG12) (No1)
   dolichyl D-mannosyl phosphate [endoplasmic reticulum] + G10596 [endoplasmic reticulum] + 3.9179e-06 prot_P53730 [cytoplasm] => dolichyl phosphate [endoplasmic reticulum] + G10597 [endoplasmic reticulum]
   Genes: ALG12 [YNR030W]

592. dolichyl beta-D-glucosyl phosphate:D-Man-alpha-(1->2)-D-Man-alpha-(1->2)-D-Man-alpha-(1->3)-[D-Man-alpha-(1->2)-D-Man-alpha-(1->3)-[D-Man-alpha-(1->2)-D-Man-alpha-(1->6)]-D-Man-alpha-(1->6)]-D-Man-beta-(1->4)-D-GlcNAc-beta-(1->4)-D-GlcNAc-diphosphodolichol alpha-1,3-glucosyltransferase (reversible) (No1)
   dolichyl phosphate [endoplasmic reticulum] + H+ [endoplasmic reticulum] + G10598 [endoplasmic reticulum] + 3.9179e-06 prot_Q12001 [cytoplasm] => Dolichyl beta-D-glucosyl phosphate [endoplasmic reticulum] + G00007 [endoplasmic reticulum]
   Genes: ALG6 [YOR002W]

593. dolichyl beta-D-glucosyl phosphate:D-Glc-alpha-(1->3)-D-Man-alpha-(1->2)-D-Man-alpha-(1->2)-D-Man-alpha-(1->3)-[D-Man-alpha-(1->2)-D-Man-alpha-(1->3)-[D-Man-alpha-(1->2)-D-Man-alpha-(1->6)]-D-Man-alpha-(1->6)]-D-Man-beta-(1->4)-D-GlcNAc-beta-(1->4)-D-GlcNAc-diphosphodolichol alpha-1,3-glucosyltransferase (No1)
   Dolichyl beta-D-glucosyl phosphate [endoplasmic reticulum] + G10598 [endoplasmic reticulum] + 3.9179e-06 prot_P40351 [cytoplasm] => dolichyl phosphate [endoplasmic reticulum] + H+ [endoplasmic reticulum] + G10599 [endoplasmic reticulum]
   Genes: ALG8 [YOR067C]

594. dolichyl beta-D-glucosyl phosphate:D-Glc-alpha-(1->3)-D-Man-alpha-(1->2)-D-Man-alpha-(1->2)-D-Man-alpha-(1->3)-[D-Man-alpha-(1->2)-D-Man-alpha-(1->3)-[D-Man-alpha-(1->2)-D-Man-alpha-(1->6)]-D-Man-alpha-(1->6)]-D-Man-beta-(1->4)-D-GlcNAc-beta-(1->4)-D-GlcNAc-diphosphodolichol alpha-1,3-glucosyltransferase (reversible) (No1)
   dolichyl phosphate [endoplasmic reticulum] + H+ [endoplasmic reticulum] + G10599 [endoplasmic reticulum] + 3.9179e-06 prot_P40351 [cytoplasm] => Dolichyl beta-D-glucosyl phosphate [endoplasmic reticulum] + G10598 [endoplasmic reticulum]
   Genes: ALG8 [YOR067C]

595. UDPglucose:dolichyl-phosphate beta-D-glucosyltransferase (reversible) (No1)
   UDP [endoplasmic reticulum] + Dolichyl beta-D-glucosyl phosphate [endoplasmic reticulum] + 0.00018519 prot_P40350 [cytoplasm] => dolichyl phosphate [endoplasmic reticulum] + UDP-D-glucose [endoplasmic reticulum]
   Genes: ALG5 [YPL227C]

596. GPI mannosyltransferase 4 (EC 2.4.1.-) (GPI mannosyltransferase IV) (GPI-MT-IV) (reversible) (No1)
   dolichyl phosphate [endoplasmic reticulum] + H+ [endoplasmic reticulum] + G00140 [endoplasmic reticulum] + 3.9179e-06 prot_Q04174 [cytoplasm] => dolichyl D-mannosyl phosphate [endoplasmic reticulum] + G00149 [endoplasmic reticulum]
   Genes: SMP3 [YOR149C]

597. GPI mannosyltransferase 4 (EC 2.4.1.-) (GPI mannosyltransferase IV) (GPI-MT-IV) (No1)
   dolichyl D-mannosyl phosphate [endoplasmic reticulum] + G00149 [endoplasmic reticulum] + 3.9179e-06 prot_Q04174 [cytoplasm] => dolichyl phosphate [endoplasmic reticulum] + H+ [endoplasmic reticulum] + G00140 [endoplasmic reticulum]
   Genes: SMP3 [YOR149C]

598. UDP-D-glucose transport (reversible)
   UDP-D-glucose [endoplasmic reticulum] => UDP-D-glucose [cytoplasm]

599. 1,6-beta-glucan synthase
   UDP-D-glucose [cytoplasm] => (1->6)-beta-D-glucan [cell envelope] + H+ [cytoplasm] + UDP [cytoplasm]
   Genes: SKN1 [YGR143W] or KRE6 [YPR159W]

600. carbohydrate pseudoreaction
   0.771601 (1->3)-beta-D-glucan [cell envelope] + 0.257805 (1->6)-beta-D-glucan [cell envelope] + 0.372562 glycogen [cytoplasm] + 0.732867 mannan [cytoplasm] + 0.142541 trehalose [cytoplasm] => carbohydrate [cytoplasm]

601. UDP-D-glucose transport
   UDP-D-glucose [cytoplasm] => UDP-D-glucose [endoplasmic reticulum]

602. UDP-glucose:ergosterol glucosyltransferase (No1)
   ergosterol + UDP-D-glucose + 5.848e-07 prot_Q06321 => ergosterol 3-beta-D-glucoside + H+ + UDP  (cytoplasm)
   Genes: ATG26 [YLR189C]

603. Dolichyl-diphosphooligosaccharide--protein glycosyltransferase subunit STT3 (Oligosaccharyl transferase subunit STT3) (EC 2.4.99.18) (reversible) (No1)
   H+ [endoplasmic reticulum] + Dolichyl diphosphate [endoplasmic reticulum] + G00009 [endoplasmic reticulum] + 0.024172 prot_P39007 [cytoplasm] => Protein asparagine [endoplasmic reticulum] + G00008 [endoplasmic reticulum]
   Genes: STT3 [YGL022W]

604. Dolichyl-diphosphooligosaccharide--protein glycosyltransferase subunit STT3 (Oligosaccharyl transferase subunit STT3) (EC 2.4.99.18) (No1)
   Protein asparagine [endoplasmic reticulum] + G00008 [endoplasmic reticulum] + 0.024172 prot_P39007 [cytoplasm] => H+ [endoplasmic reticulum] + Dolichyl diphosphate [endoplasmic reticulum] + G00009 [endoplasmic reticulum]
   Genes: STT3 [YGL022W]

605. Mannosyl-oligosaccharide glucosidase (EC 3.2.1.106) (Processing A-glucosidase I) (Glucosidase I) (No1)
   H2O [endoplasmic reticulum] + G00009 [endoplasmic reticulum] + 1.8218e-08 prot_P53008 [cytoplasm] => G00171 [endoplasmic reticulum] + D-glucose [endoplasmic reticulum]
   Genes: CWH41 [YGL027C]

606. Glucosidase 2 subunit alpha (EC 3.2.1.84) (Alpha-glucosidase II subunit alpha) (Glucosidase II subunit alpha) (Reversal of TOR2 lethality protein 2) (No1)
   H2O [endoplasmic reticulum] + G00171 [endoplasmic reticulum] + 2.0024e-06 prot_P38138 [cytoplasm] => D-glucose [endoplasmic reticulum] + G00010 [endoplasmic reticulum]
   Genes: ROT2 [YBR229C]

607. Glucosidase 2 subunit alpha (EC 3.2.1.84) (Alpha-glucosidase II subunit alpha) (Glucosidase II subunit alpha) (Reversal of TOR2 lethality protein 2) (reversible) (No1)
   D-glucose [endoplasmic reticulum] + G00010 [endoplasmic reticulum] + 2.0024e-06 prot_P38138 [cytoplasm] => H2O [endoplasmic reticulum] + G00171 [endoplasmic reticulum]
   Genes: ROT2 [YBR229C]

608. Mannosyl-oligosaccharide glucosidase (EC 3.2.1.106) (Processing A-glucosidase I) (Glucosidase I) (reversible) (No1)
   G00171 [endoplasmic reticulum] + D-glucose [endoplasmic reticulum] + 1.8218e-08 prot_P53008 [cytoplasm] => H2O [endoplasmic reticulum] + G00009 [endoplasmic reticulum]
   Genes: CWH41 [YGL027C]

609. Glucosidase 2 subunit alpha (EC 3.2.1.84) (Alpha-glucosidase II subunit alpha) (Glucosidase II subunit alpha) (Reversal of TOR2 lethality protein 2) (reversible) (No1)
   D-glucose [endoplasmic reticulum] + G00011 [endoplasmic reticulum] + 2.0024e-06 prot_P38138 [cytoplasm] => H2O [endoplasmic reticulum] + G00010 [endoplasmic reticulum]
   Genes: ROT2 [YBR229C]

610. Glucosidase 2 subunit alpha (EC 3.2.1.84) (Alpha-glucosidase II subunit alpha) (Glucosidase II subunit alpha) (Reversal of TOR2 lethality protein 2) (No1)
   H2O [endoplasmic reticulum] + G00010 [endoplasmic reticulum] + 2.0024e-06 prot_P38138 [cytoplasm] => D-glucose [endoplasmic reticulum] + G00011 [endoplasmic reticulum]
   Genes: ROT2 [YBR229C]

611. Endoplasmic reticulum mannosyl-oligosaccharide 1,2-alpha-mannosidase (EC 3.2.1.113) (ER alpha-1,2-mannosidase) (Man(9)-alpha-mannosidase) (arm)
   4 H2O + G00011 => pmet_r_4271  (endoplasmic reticulum)
   Genes: MNS1 [YJR131W] or MNL2 [YLR057W]

612. Endoplasmic reticulum mannosyl-oligosaccharide 1,2-alpha-mannosidase (EC 3.2.1.113) (ER alpha-1,2-mannosidase) (Man(9)-alpha-mannosidase) (No1)
   pmet_r_4271 [endoplasmic reticulum] + 3.2641e-05 prot_P32906 [cytoplasm] => G00012 [endoplasmic reticulum] + 4 D-mannose [endoplasmic reticulum]
   Genes: MNS1 [YJR131W]

613. Endoplasmic reticulum mannosyl-oligosaccharide 1,2-alpha-mannosidase (EC 3.2.1.113) (ER alpha-1,2-mannosidase) (Man(9)-alpha-mannosidase) (reversible) (arm)
   G00012 + 4 D-mannose => pmet_r_4271_REV  (endoplasmic reticulum)
   Genes: MNS1 [YJR131W] or MNL2 [YLR057W]

614. Endoplasmic reticulum mannosyl-oligosaccharide 1,2-alpha-mannosidase (EC 3.2.1.113) (ER alpha-1,2-mannosidase) (Man(9)-alpha-mannosidase) (reversible) (No1)
   3.2641e-05 prot_P32906 [cytoplasm] + pmet_r_4271_REV [endoplasmic reticulum] => 4 H2O [endoplasmic reticulum] + G00011 [endoplasmic reticulum]
   Genes: MNS1 [YJR131W]

615. alpha 1,2-mannosyloligosaccharide alpha-D-mannohydrolase (arm)
   H2O + G00011 => pmet_r_4272  (endoplasmic reticulum)
   Genes: MNS1 [YJR131W] or MNL2 [YLR057W]

616. alpha 1,2-mannosyloligosaccharide alpha-D-mannohydrolase (No1)
   3.2641e-05 prot_P32906 [cytoplasm] + pmet_r_4272 [endoplasmic reticulum] => G10694 [endoplasmic reticulum] + D-mannose [endoplasmic reticulum]
   Genes: MNS1 [YJR131W]